Reactions with no subsystem in Blautia obeum ATCC 29174 (part 1 of 2)
Subsystem of . (ModelSEED/MicrobiomeNotebooks), a genome-scale metabolic model of Blautia obeum ATCC 29174. It holds 295 reactions and 230 genes.

reaction | equation | compartment | EC | gene rule | PMID
rxn05250_c0: FACOAL160(ISO) | ATP + CoA + fa6 => PPi + AMP + fa6coa | cytosol | 6.2.1.3 | ADFNDI_14655 | -
rxn10297_c0: isohexadecanoyl-lipoteichoic acid synthesis (n=24), linked, unsubstituted | 24 CDPglycerol + Diglucosyl-1,2 diisohexadecanoylglycerol <=> 24 CMP + 24 H+ + Isohexadecanoyllipoteichoic acid (n=24), linked, unsubstituted | cytosol | 2.7.8.12 | ADFNDI_13395 or ADFNDI_15490 or ADFNDI_15500 | -
rxn05457_c0: [Acyl-carrier-protein] acetyltransferase | CoA + Myristoyl-ACP <=> Myristoyl-CoA + ACP | cytosol | - | ADFNDI_01435 | -
rxn05459_c0: stearyl-ACP:[acyl-carrier-protein] transferase | CoA + H+ + Octodecanoyl-ACP <=> strcoa + ACP | cytosol | 2.3.1.3 | ADFNDI_00385 | -
rxn08017_c0: acyl-[acyl-carrier-protein] synthetase  (n-C16:1) | ATP + ACP + hexadecenoate => PPi + AMP + 2 H+ + Hexadecenoyl-ACP | cytosol | 6.2.1.20 | ADFNDI_01425 or ADFNDI_04630 or ADFNDI_14660 | -
rxn08020_c0: laurate-[acyl-carrier-protein] ligase | ATP + ddca + ACP => PPi + AMP + H+ + Dodecanoyl-ACP | cytosol | 6.2.1.20 | ADFNDI_01425 or ADFNDI_04630 or ADFNDI_14660 | -
rxn08546_c0: glycerol-3-phosphate acyltransferase (C12:0) | Glycerol-3-phosphate + Dodecanoyl-ACP => ACP + 1-dodecanoyl-sn-glycerol 3-phosphate | cytosol | 2.3.1.15 | ADFNDI_01425 or ADFNDI_04630 or ADFNDI_14660 | -
rxn08015_c0: acyl-[acyl-carrier-protein] synthetase  (n-C14:1) | ATP + ACP + tetradecenoate => PPi + AMP + 2 H+ + Tetradecenoyl-ACP | cytosol | 6.2.1.20 | ADFNDI_01425 or ADFNDI_04630 or ADFNDI_14660 | -
rxn08548_c0: glycerol-3-phosphate acyltransferase (C14:1) | 2 H+ + Glycerol-3-phosphate + Tetradecenoyl-ACP => ACP + 1-tetradec-7-enoyl-sn-glycerol 3-phosphate | cytosol | 2.3.1.15 | ADFNDI_01425 or ADFNDI_04630 or ADFNDI_14660 | -
bio1: GramNegativeBiomass | 0.0332 DNA + 0.6256 Protein + 0.2202 mRNA + 0.00548423 CoM + 0.00548423 5-O-({[(2S)-1-{[(1S)-1-carboxylato-4-{[(1S)-1-carboxylato-4-{[(1S)-1,3-dicarboxylatopropyl]amino}-4-oxobutyl]amino}-4-oxobutyl]amino}-1-oxopropan-2-yl]oxy}phosphinato)-1-deoxy-1-(8-hydroxy-2,4-dioxo-2H-pyrimido[4,5-b]quinolin-3-id-10(4H)-yl)-D-ribitol + 0.00548423 Calomide + 0.00548423 HTP + 0.00548423 Tetrahydrofolate + 0.00548423 Acetyl-CoA + 0.00548423 CoA + 0.00548423 NAD + 0.00548423 NADH + 0.00548423 NADP + 0.00548423 NADPH + 0.00548423 Succinyl-CoA + 0.00548423 methanofuran b + 0.00548423 Putrescine + 0.00548423 Spermidine + 0.00548423 ACP + 0.0106068 2,3-bis-O-geranylgeranyl-sn-glycero-1-phosphoethanolamine + 0.0106068 (2S)-2,3-bis{[(3R,7R,11R)-3,7,11,15-tetramethylhexadecyl]oxy}propyl (1S,2R,3S,4S,5R,6R)-2,3,4,6-tetrahydroxy-5-(phosphonatooxy)cyclohexyl phosphate + 0.0106068 2,3-O-diphytanyl-sn-glycero-1-phospho-myo-inositol + 0.0106068 2,3-O-phytanyl-sn-glycero-1-phosphoethanolamine + 0.0106068 (2S,8S,12E,16E,20E)-2-azaniumyl-13,17,21,25-tetramethyl-5-oxido-8-{[(2E,6E,10E)-3,7,11,15-tetramethylhexadeca-2,6,10,14-tetraen-1-yl]oxy}-4,6,10-trioxa-5-phosphahexacosa-12,16,20,24-tetraen-1-oate 5-oxide + 0.0106068 (2S,8S,13R,17R,21R)-2-azaniumyl-13,17,21,25-tetramethyl-5-oxido-8-{[(3R,7R,11R)-3,7,11,15-tetramethylhexadecyl]oxy}-4,6,10-trioxa-5-phosphahexacosan-1-oate 5-oxide + 0.00432681 UDP-glucose + 0.00432681 UDP-galactose + 0.00432681 UDP-N-acetyl-D-galactosamine + 0.00432681 UDPglucuronate + 40 ATP + 40 H2O => 0.00548423 Dimethylbenzimidazole + 0.00548423 Cobinamide + 39.9945 ADP + 0.00548423 apo-ACP + 39.9945 Phosphate + 40 H+ + Biomass | cytosol | - | - | -
rxn08798_c0: Lysophospholipase L1 (2-acylglycerophosphotidate, n-C14:1) (periplasm) | H2O + 1-tetradec-7-enoyl-sn-glycerol 3-phosphate => 2 H+ + Glycerol-3-phosphate + tetradecenoate | cytosol | 3.1.1.5 | ADFNDI_11780 or ADFNDI_05120 | -
rxn10262_c0: isopentadecanoyl-CDPdiacylglycerol:sn-glycerol-3-phosphate 3-phosphatidyltransferase | Glycerol-3-phosphate + CDP-1,2-diisopentadecanoylglycerol <=> CMP + Diisopentadecanoylphosphatidylglycerophosphate | cytosol | 2.7.8.5 | ADFNDI_01970 or ADFNDI_09455 | -
rxn08817_c0: Lysophospholipase L2 (2-acylglycerophosphotidate, n-C12:0) | H2O + 2-dodecanoyl-sn-glycerol 3-phosphate <=> 2 H+ + Glycerol-3-phosphate + ddca | cytosol | 3.1.1.5 | ADFNDI_11780 or ADFNDI_05120 | -
rxn08796_c0: Lysophospholipase L1 (2-acylglycerophosphotidate, n-C12:0) (periplasm) | H2O + 1-dodecanoyl-sn-glycerol 3-phosphate <=> H+ + Glycerol-3-phosphate + ddca | cytosol | 3.1.1.5 | ADFNDI_11780 or ADFNDI_05120 | -
rxn08823_c0: Lysophospholipase L2 (2-acylglycerophosphotidate, n-C18:1) | H2O + 2-octadec-11-enoyl-sn-glycerol 3-phosphate <=> 2 H+ + Glycerol-3-phosphate + octadecenoate | cytosol | 3.1.1.5 | ADFNDI_11780 or ADFNDI_05120 | -
rxn08802_c0: Lysophospholipase L1 (2-acylglycerophosphotidate, n-C18:1) (periplasm) | H2O + 1-octadec-11-enoyl-sn-glycerol 3-phosphate <=> 2 H+ + Glycerol-3-phosphate + octadecenoate | cytosol | 3.1.1.5 | ADFNDI_11780 or ADFNDI_05120 | -
rxn10263_c0: anteisopentadecanoyl-CDPdiacylglycerol:sn-glycerol-3-phosphate 3-phosphatidyltransferase | Glycerol-3-phosphate + CDP-1,2-dianteisopentadecanoylglycerol <=> CMP + Dianteisopentadecanoylphosphatidylglycerophosphate | cytosol | 2.7.8.5 | ADFNDI_01970 or ADFNDI_09455 | -
rxn08799_c0: Lysophospholipase L1 (2-acylglycerophosphotidate, n-C16:0) (periplasm) | H2O + 1-hexadecanoyl-sn-glycerol 3-phosphate <=> 2 H+ + Glycerol-3-phosphate + Palmitate | cytosol | 3.1.1.5 | ADFNDI_11780 or ADFNDI_05120 | -
rxn09111_c0: Phosphatidylglycerol synthase (n-C16:0) | Glycerol-3-phosphate + CDP-1,2-dihexadecanoylglycerol <=> CMP + Phosphatidylglycerophosphate dihexadecanoyl | cytosol | 2.7.8.5 | ADFNDI_01970 or ADFNDI_09455 | -
rxn09114_c0: Phosphatidylglycerol synthase (n-C18:1) | Glycerol-3-phosphate + CDP-1,2-dioctadec-11-enoylglycerol <=> CMP + Phosphatidylglycerophosphate dioctadec-11-enoyl | cytosol | 2.7.8.5 | ADFNDI_01970 or ADFNDI_09455 | -
rxn08822_c0: Lysophospholipase L2 (2-acylglycerophosphotidate, n-C18:0) | H2O + 2-octadecanoyl-sn-glycerol 3-phosphate <=> 2 H+ + Glycerol-3-phosphate + ocdca | cytosol | 3.1.1.5 | ADFNDI_11780 or ADFNDI_05120 | -
rxn08801_c0: Lysophospholipase L1 (2-acylglycerophosphotidate, n-C18:0) (periplasm) | H2O + 1-octadecanoyl-sn-glycerol 3-phosphate <=> H+ + Glycerol-3-phosphate + ocdca | cytosol | 3.1.1.5 | ADFNDI_11780 or ADFNDI_05120 | -
rxn10264_c0: isohexadecanoyl-CDPdiacylglycerol:sn-glycerol-3-phosphate 3-phosphatidyltransferase | Glycerol-3-phosphate + CDP-1,2-diisohexadecanoylglycerol <=> CMP + Diisohexadecanoylphosphatidylglycerophosphate | cytosol | 2.7.8.5 | ADFNDI_01970 or ADFNDI_09455 | -
rxn08821_c0: Lysophospholipase L2 (2-acylglycerophosphotidate, n-C16:1) | H2O + 2-hexadec-9-enoyl-sn-glycerol 3-phosphate <=> 2 H+ + Glycerol-3-phosphate + hexadecenoate | cytosol | 3.1.1.5 | ADFNDI_11780 or ADFNDI_05120 | -
rxn08557_c0: glycerol-3-phosphate dehydrogenase (menaquinone-8) | Glycerol-3-phosphate + Menaquinone 8 => Glycerone-phosphate + Menaquinol 8 | cytosol | 1.1.99.5 | ADFNDI_09325 | -
rxn09113_c0: Phosphatidylglycerol synthase (n-C18:0) | Glycerol-3-phosphate + CDP-1,2-dioctadecanoylglycerol <=> CMP + Phosphatidylglycerophosphate dioctadecanoyl | cytosol | 2.7.8.5 | ADFNDI_01970 or ADFNDI_09455 | -
rxn08820_c0: Lysophospholipase L2 (2-acylglycerophosphotidate, n-C16:0) | H2O + 2-hexadecanoyl-sn-glycerol 3-phosphate <=> 2 H+ + Glycerol-3-phosphate + Palmitate | cytosol | 3.1.1.5 | ADFNDI_11780 or ADFNDI_05120 | -
rxn09110_c0: Phosphatidylglycerol synthase (n-C14:1) | Glycerol-3-phosphate + CDP-1,2-ditetradec-7-enoylglycerol <=> CMP + Phosphatidylglycerophosphate ditetradec-7-enoyl | cytosol | 2.7.8.5 | ADFNDI_01970 or ADFNDI_09455 | -
rxn08818_c0: Lysophospholipase L2 (2-acylglycerophosphotidate, n-C14:0) | H2O + 2-tetradecanoyl-sn-glycerol 3-phosphate <=> 2 H+ + Glycerol-3-phosphate + Myristic acid | cytosol | 3.1.1.5 | ADFNDI_11780 or ADFNDI_05120 | -
rxn10260_c0: anteisoheptadecanoyl-CDPdiacylglycerol:sn-glycerol-3-phosphate 3-phosphatidyltransferase | Glycerol-3-phosphate + CDP-1,2-dianteisoheptadecanoylglycerol <=> CMP + Dianteisoheptadecanoylphosphatidylglycerophosphate | cytosol | 2.7.8.5 | ADFNDI_01970 or ADFNDI_09455 | -
rxn09109_c0: Phosphatidylglycerol synthase (n-C14:0) | Glycerol-3-phosphate + CDP-1,2-ditetradecanoylglycerol <=> CMP + Phosphatidylglycerophosphate ditetradecanoyl | cytosol | 2.7.8.5 | ADFNDI_01970 or ADFNDI_09455 | -
rxn10259_c0: isoheptadecanoyl-CDPdiacylglycerol:sn-glycerol-3-phosphate 3-phosphatidyltransferase | Glycerol-3-phosphate + CDP-1,2-diisoheptadecanoylglycerol <=> CMP + Diisoheptadecanoylphosphatidylglycerophosphate | cytosol | 2.7.8.5 | ADFNDI_01970 or ADFNDI_09455 | -
rxn08549_c0: glycerol-3-phosphate acyltransferase (C16:0) | 2 H+ + Glycerol-3-phosphate + Palmitoyl-ACP => ACP + 1-hexadecanoyl-sn-glycerol 3-phosphate | cytosol | 2.3.1.15 | ADFNDI_01425 or ADFNDI_04630 or ADFNDI_14660 | -
rxn08800_c0: Lysophospholipase L1 (2-acylglycerophosphotidate, n-C16:1) (periplasm) | H2O + 1-hexadec-9-enoyl-sn-glycerol 3-phosphate <=> 2 H+ + Glycerol-3-phosphate + hexadecenoate | cytosol | 3.1.1.5 | ADFNDI_11780 or ADFNDI_05120 | -
rxn10261_c0: isotetradecanoyl-CDPdiacylglycerol:sn-glycerol-3-phosphate 3-phosphatidyltransferase | Glycerol-3-phosphate + CDP-1,2-diisotetradecanoylglycerol <=> CMP + Diisotetradecanoylphosphatidylglycerophosphate | cytosol | 2.7.8.5 | ADFNDI_01970 or ADFNDI_09455 | -
rxn08797_c0: Lysophospholipase L1 (2-acylglycerophosphotidate, n-C14:0) (periplasm) | H2O + 1-tetradecanoyl-sn-glycerol 3-phosphate <=> H+ + Glycerol-3-phosphate + Myristic acid | cytosol | 3.1.1.5 | ADFNDI_11780 or ADFNDI_05120 | -
rxn09108_c0: Phosphatidylglycerol synthase (n-C12:0) | Glycerol-3-phosphate + CDP-1,2-didodecanoylglycerol <=> CMP + Phosphatidylglycerophosphate didodecanoyl | cytosol | 2.7.8.5 | ADFNDI_01970 or ADFNDI_09455 | -
rxn09112_c0: Phosphatidylglycerol synthase (n-C16:1) | Glycerol-3-phosphate + CDP-1,2-dihexadec-9-enoylglycerol <=> CMP + Phosphatidylglycerophosphate dihexadec-9-enoyl | cytosol | 2.7.8.5 | ADFNDI_01970 or ADFNDI_09455 | -
rxn08839_c0: Lysophospholipase L2 (2-acylglycerophosphoethanolamine, n-C14:0) | H2O + 2-Acyl-sn-glycero-3-phosphoethanolamine tetradecanoyl <=> H+ + Glycerophosphoethanolamine + Myristic acid | cytosol | 3.1.1.5 | ADFNDI_11780 or ADFNDI_05120 | -
rxn08807_c0: Lysophospholipase L1 (2-acylglycerophosphoethanolamine, n-C16:1) (periplasm) | H2O + 1-Acyl-sn-glycero-3-phosphoethanolamine hexadec-9-enoyl <=> H+ + Glycerophosphoethanolamine + hexadecenoate | cytosol | 3.1.1.5 | ADFNDI_11780 or ADFNDI_05120 | -
rxn08838_c0: Lysophospholipase L2 (2-acylglycerophosphoethanolamine, n-C12:0) | H2O + 2-Acyl-sn-glycero-3-phosphoethanolamine dodecanoyl <=> H+ + Glycerophosphoethanolamine + ddca | cytosol | 3.1.1.5 | ADFNDI_11780 or ADFNDI_05120 | -
rxn08809_c0: Lysophospholipase L1 (2-acylglycerophosphoethanolamine, n-C18:1) (periplasm) | H2O + L-2-Lysophosphatidylethanolamine <=> H+ + Glycerophosphoethanolamine + octadecenoate | cytosol | 3.1.1.5 | ADFNDI_11780 or ADFNDI_05120 | -
rxn08841_c0: Lysophospholipase L2 (2-acylglycerophosphoethanolamine, n-C16:0) | H2O + 2-Acyl-sn-glycero-3-phosphoethanolamine (n-C16:0) <=> H+ + Palmitate + Glycerophosphoethanolamine | cytosol | 3.1.1.5 | ADFNDI_11780 or ADFNDI_05120 | -
rxn08813_c0: Lysophospholipase L1 (2-acylglycerophosphoglycerol, n-C16:0) (periplasm) | H2O + 1-Acyl-sn-glycero-3-phosphoglycerol hexadecanoyl <=> H+ + Palmitate + Glycerophosphoglycerol | cytosol | 3.1.1.5 | ADFNDI_11780 or ADFNDI_05120 | -
rxn08848_c0: Lysophospholipase L2 (2-acylglycerophosphoglycerol, n-C16:0) | H2O + 2-Acyl-sn-glycero-3-phosphoglycerol hexadecanoyl <=> H+ + Palmitate + Glycerophosphoglycerol | cytosol | 3.1.1.5 | ADFNDI_11780 or ADFNDI_05120 | -
rxn08806_c0: Lysophospholipase L1 (2-acylglycerophosphoethanolamine, n-C16:0) (periplasm) | H2O + 1-Acyl-sn-glycero-3-phosphoethanolamine hexadecanoyl <=> H+ + Palmitate + Glycerophosphoethanolamine | cytosol | 3.1.1.5 | ADFNDI_11780 or ADFNDI_05120 | -
rxn08844_c0: Lysophospholipase L2 (2-acylglycerophosphoethanolamine, n-C18:1) | H2O + 2-Acyl-sn-glycero-3-phosphoethanolamine octadec-11-enoyl <=> H+ + Glycerophosphoethanolamine + octadecenoate | cytosol | 3.1.1.5 | ADFNDI_11780 or ADFNDI_05120 | -
rxn08843_c0: Lysophospholipase L2 (2-acylglycerophosphoethanolamine, n-C18:0) | H2O + 2-Acyl-sn-glycero-3-phosphoethanolamine (n-C18:0) <=> H+ + Glycerophosphoethanolamine + ocdca | cytosol | 3.1.1.5 | ADFNDI_11780 or ADFNDI_05120 | -
rxn08804_c0: Lysophospholipase L1 (2-acylglycerophosphoethanolamine, n-C14:0) (periplasm) | H2O + 1-Acyl-sn-glycero-3-phosphoethanolamine tetradecanoyl <=> H+ + Glycerophosphoethanolamine + Myristic acid | cytosol | 3.1.1.5 | ADFNDI_11780 or ADFNDI_05120 | -
rxn08803_c0: Lysophospholipase L1 (2-acylglycerophosphoethanolamine, n-C12:0) (periplasm) | H2O + 1-Acyl-sn-glycero-3-phosphoethanolamine dodecanoyl <=> H+ + Glycerophosphoethanolamine + ddca | cytosol | 3.1.1.5 | ADFNDI_11780 or ADFNDI_05120 | -
rxn08805_c0: Lysophospholipase L1 (2-acylglycerophosphoethanolamine, n-C14:1) (periplasm) | H2O + 1-Acyl-sn-glycero-3-phosphoethanolamine tetradec-7-enoyl <=> H+ + Glycerophosphoethanolamine + tetradecenoate | cytosol | 3.1.1.5 | ADFNDI_11780 or ADFNDI_05120 | -
rxn08842_c0: Lysophospholipase L2 (2-acylglycerophosphoethanolamine, n-C16:1) | H2O + 2-Acyl-sn-glycero-3-phosphoethanolamine hexadec-9-enoyl <=> H+ + Glycerophosphoethanolamine + hexadecenoate | cytosol | 3.1.1.5 | ADFNDI_11780 or ADFNDI_05120 | -
rxn08814_c0: Lysophospholipase L1 (2-acylglycerophosphoglycerol, n-C16:1) (periplasm) | H2O + 1-Acyl-sn-glycero-3-phosphoglycerol hexadec-9-enoyl <=> H+ + Glycerophosphoglycerol + hexadecenoate | cytosol | 3.1.1.5 | ADFNDI_11780 or ADFNDI_05120 | -
rxn08845_c0: Lysophospholipase L2 (2-acylglycerophosphoglycerol, n-C12:0) | H2O + 2-Acyl-sn-glycero-3-phosphoglycerol dodecanoyl <=> H+ + ddca + Glycerophosphoglycerol | cytosol | 3.1.1.5 | ADFNDI_11780 or ADFNDI_05120 | -
rxn08810_c0: Lysophospholipase L1 (2-acylglycerophosphoglycerol, n-C12:0) (periplasm) | H2O + 1-Acyl-sn-glycero-3-phosphoglycerol dodecanoyl <=> H+ + ddca + Glycerophosphoglycerol | cytosol | 3.1.1.5 | ADFNDI_11780 or ADFNDI_05120 | -
rxn08815_c0: Lysophospholipase L1 (2-acylglycerophosphoglycerol, n-C18:0) (periplasm) | H2O + 1-Acyl-sn-glycero-3-phosphoglycerol octadecanoyl <=> H+ + ocdca + Glycerophosphoglycerol | cytosol | 3.1.1.5 | ADFNDI_11780 or ADFNDI_05120 | -
rxn08850_c0: Lysophospholipase L2 (2-acylglycerophosphoglycerol, n-C18:0) | H2O + 2-Acyl-sn-glycero-3-phosphoglycerol octadecanoyl <=> H+ + ocdca + Glycerophosphoglycerol | cytosol | 3.1.1.5 | ADFNDI_11780 or ADFNDI_05120 | -
rxn08812_c0: Lysophospholipase L1 (2-acylglycerophosphoglycerol, n-C14:1) (periplasm) | H2O + 1-Acyl-sn-glycero-3-phosphoglycerol tetradec-7-enoyl <=> H+ + Glycerophosphoglycerol + tetradecenoate | cytosol | 3.1.1.5 | ADFNDI_11780 or ADFNDI_05120 | -
rxn08846_c0: Lysophospholipase L2 (2-acylglycerophosphoglycerol, n-C14:0) | H2O + 2-Acyl-sn-glycero-3-phosphoglycerol tetradecanoyl <=> H+ + Glycerophosphoglycerol + Myristic acid | cytosol | 3.1.1.5 | ADFNDI_11780 or ADFNDI_05120 | -
rxn08851_c0: Lysophospholipase L2 (2-acylglycerophosphoglycerol, n-C18:1) | H2O + 2-Acyl-sn-glycero-3-phosphoglycerol octadec-11-enoyl <=> H+ + Glycerophosphoglycerol + octadecenoate | cytosol | 3.1.1.5 | ADFNDI_11780 or ADFNDI_05120 | -
rxn08811_c0: Lysophospholipase L1 (2-acylglycerophosphoglycerol, n-C14:0) (periplasm) | H2O + 1-Acyl-sn-glycero-3-phosphoglycerol tetradecanoyl <=> H+ + Glycerophosphoglycerol + Myristic acid | cytosol | 3.1.1.5 | ADFNDI_11780 or ADFNDI_05120 | -
rxn08816_c0: Lysophospholipase L1 (2-acylglycerophosphoglycerol, n-C18:1) (periplasm) | H2O + 1-Acyl-sn-glycero-3-phosphoglycerol octadec-11-enoyl <=> H+ + Glycerophosphoglycerol + octadecenoate | cytosol | 3.1.1.5 | ADFNDI_11780 or ADFNDI_05120 | -
rxn08849_c0: Lysophospholipase L2 (2-acylglycerophosphoglycerol, n-C16:1) | H2O + 2-Acyl-sn-glycero-3-phosphoglycerol hexadec-9-enoyl <=> H+ + Glycerophosphoglycerol + hexadecenoate | cytosol | 3.1.1.5 | ADFNDI_11780 or ADFNDI_05120 | -
rxn09450_c0: fatty-acid--CoA ligase (hexadecenoate), peroxisomal | ATP + CoA + hexadecenoate => PPi + AMP + Hexadecenoyl-CoA | cytosol | - | ADFNDI_14655 | -
rxn09448_c0: fatty-acid--CoA ligase (octadecenoate) | ATP + CoA + octadecenoate => PPi + AMP + Octadecenoyl-CoA | cytosol | - | ADFNDI_14655 | -
rxn12637_c0: aminopeptidase | H2O + gly-asp-L <=> Glycine + L-Aspartate | cytosol | 3.4.13.18 | ADFNDI_12740 | -
rxn12846_c0: Gly-Phe aminopeptidase | H2O + Gly-Phe <=> Glycine + L-Phenylalanine | cytosol | 3.4.11.2 | ADFNDI_12740 | -
rxn12641_c0: aminopeptidase | H2O + L-alanylglycine <=> Glycine + L-Alanine | cytosol | 3.4.13.18 | ADFNDI_12740 | -
rxn12847_c0: Gly-Try aminopeptidase | H2O + Gly-Tyr <=> Glycine + L-Tyrosine | cytosol | 3.4.11.2 | ADFNDI_12740 | -
rxn12646_c0: aminopeptidase | H2O + Gly-Gln <=> Glycine + L-Glutamine | cytosol | 3.4.13.18 | ADFNDI_12740 | -
rxn12844_c0: Gly-Cys aminopeptidase | H2O + Gly-Cys <=> Glycine + L-Cysteine | cytosol | 3.4.11.2 | ADFNDI_12740 | -
rxn12634_c0: methionyl aminopeptidase | H2O + gly-glu-L <=> L-Glutamate + Glycine | cytosol | - | ADFNDI_12740 | -
rxn01210_c0: 10-Formyltetrahydrofolate:L-glutamate ligase (ADP-forming) | ATP + L-Glutamate + 10-Formyltetrahydrofolate => ADP + Phosphate + H+ + 10-Formyl-THF-L-glutamate | cytosol | 6.3.2.12, 6.3.2.17 | (ADFNDI_07275 or ADFNDI_12945) and (ADFNDI_07275 or ADFNDI_12945) | -
rxn05296_c0: Protein synthesis (B. subtilis) | 0.760143 L-Alanine + 27.7021 H2O + 35.617 ATP + 0.437749 L-Arginine + 0.356744 L-Asparagine + 0.356744 L-Aspartate + 0.135503 L-Cysteine + 0.38947 L-Glutamine + 0.38947 L-Glutamate + 0.9066 Glycine + 0.140237 L-Histidine + 0.429905 L-Isoleucine + 0.666697 L-Leucine + 0.507799 L-Lysine + 0.227461 L-Methionine + 0.274117 L-Phenylalanine + 0.327128 L-Proline + 0.319284 L-Serine + 0.375405 L-Threonine + 0.0841142 L-Tryptophan + 0.204066 L-Tyrosine + 0.626262 L-Valine => Protein + 35.617 ADP + 35.617 Phosphate + 35.617 H+ | cytosol | - | ADFNDI_12295 and ADFNDI_12830 and ADFNDI_09495 and ADFNDI_07460 and ADFNDI_12720 and ADFNDI_12840 and ADFNDI_15435 and ADFNDI_12835 and ADFNDI_12780 and ADFNDI_06585 and ADFNDI_12785 and ADFNDI_06115 and ADFNDI_13330 and ADFNDI_04130 and ADFNDI_07455 and ADFNDI_07480 and ADFNDI_12790 and ADFNDI_12855 and ADFNDI_17345 and ADFNDI_01520 and ADFNDI_14070 and ADFNDI_04140 and ADFNDI_08910 and ADFNDI_13260 and ADFNDI_13155 and ADFNDI_12765 and ADFNDI_15440 and (ADFNDI_00445 or ADFNDI_00995) and ADFNDI_12760 and ADFNDI_12810 and ADFNDI_06580 and ADFNDI_12800 and ADFNDI_02245 and ADFNDI_12820 and ADFNDI_15480 and ADFNDI_03335 and ADFNDI_07365 and ADFNDI_10175 and ADFNDI_17455 and ADFNDI_13915 and ADFNDI_09395 and ADFNDI_01610 and ADFNDI_10115 and ADFNDI_12850 and ADFNDI_12795 and ADFNDI_12710 and ADFNDI_09400 and ADFNDI_14425 and ADFNDI_04635 and ADFNDI_12775 and ADFNDI_06290 and ADFNDI_12725 and ADFNDI_06070 and ADFNDI_12825 and ADFNDI_16250 and ADFNDI_12845 and ADFNDI_13910 and ADFNDI_13265 and ADFNDI_12730 and ADFNDI_01535 and ADFNDI_12815 and ADFNDI_04150 and ADFNDI_12645 and ADFNDI_06575 and ADFNDI_12755 and (ADFNDI_06035 or ADFNDI_06570) and ADFNDI_12805 and ADFNDI_12955 and ADFNDI_08920 and ADFNDI_09405 and ADFNDI_01540 and ADFNDI_12770 and ADFNDI_09220 and ADFNDI_15485 and ADFNDI_06030 | -
rxn12640_c0: methionyl aminopeptidase | H2O + ala-L-glu-L <=> L-Glutamate + L-Alanine | cytosol | - | ADFNDI_12740 | -
rxn12644_c0: methionyl aminopeptidase | H2O + ala-L-Thr-L <=> L-Alanine + L-Threonine | cytosol | - | ADFNDI_12740 | -
rxn12633_c0: aminopeptidase | H2O + ala-L-asp-L <=> L-Alanine + L-Aspartate | cytosol | 3.4.13.18 | ADFNDI_12740 | -
rxn12642_c0: aminopeptidase | H2O + Ala-His <=> L-Alanine + L-Histidine | cytosol | 3.4.13.18 | ADFNDI_12740 | -
rxn12636_c0: methionyl aminopeptidase | H2O + H+ + met-L-ala-L <=> L-Alanine + L-Methionine | cytosol | - | ADFNDI_12740 | -
rxn12635_c0: aminopeptidase | H2O + Gly-Met <=> Glycine + L-Methionine | cytosol | 3.4.13.18 | ADFNDI_12740 | -
rxn12845_c0: Gly-Leu aminopeptidase | H2O + Gly-Leu <=> Glycine + L-Leucine | cytosol | 3.4.11.2 | ADFNDI_12740 | -
rxn12645_c0: methionyl aminopeptidase | H2O + gly-asn-L <=> Glycine + L-Asparagine | cytosol | - | ADFNDI_12740 | -
rxn01816_c0: O-Succinyl-L-homoserine succinate-lyase (adding cysteine) | Succinate + H+ + Cystathionine <=> L-Cysteine + O-Succinyl-L-homoserine | cytosol | 2.5.1.48 | ADFNDI_08585 | -
rxn10424_c0: 7-mercaptoheptanoate synthase | 7-oxoheptanoic acid + NADH + H+ + L-Cysteine => 7-mercaptoheptanoic acid + NAD + L-Serine | cytosol | - | - | -
rxn10231_c0: isohexadecanoyl-CDPdiacylglycerol-serine O-phosphatidyltransferase | L-Serine + CDP-1,2-diisohexadecanoylglycerol => CMP + 2 H+ + Diisohexadecanoylphosphatidylserine | cytosol | 2.7.8.8 | ADFNDI_13815 | -
rxn10237_c0: isohexadecanoyl-phosphatidylserine decarboxylase | 2 H+ + Diisohexadecanoylphosphatidylserine => CO2 + Diisohexadecanoylphosphatidylethanolamine | cytosol | 4.1.1.65 | ADFNDI_13810 | -
rxn10228_c0: isotetradecanoyl-CDPdiacylglycerol-serine O-phosphatidyltransferase | L-Serine + CDP-1,2-diisotetradecanoylglycerol => CMP + 2 H+ + Diisotetradecanoylphosphatidylserine | cytosol | 2.7.8.8 | ADFNDI_13815 | -
rxn10234_c0: isotetradecanoyl-phosphatidylserine decarboxylase | 2 H+ + Diisotetradecanoylphosphatidylserine => CO2 + Diisotetradecanoylphosphatidylethanolamine | cytosol | 4.1.1.65 | ADFNDI_13810 | -
rxn09206_c0: Phosphatidylserine syntase (n-C14:0) | L-Serine + CDP-1,2-ditetradecanoylglycerol => CMP + 2 H+ + phosphatidylserine ditetradecanoyl | cytosol | 2.7.8.8 | ADFNDI_13815 | -
rxn09198_c0: Phosphatidylserine decarboxylase (n-C14:0) | 2 H+ + phosphatidylserine ditetradecanoyl => CO2 + phosphatidylethanolamine ditetradecanoyl | cytosol | 4.1.1.65 | ADFNDI_13810 | -
rxn09209_c0: Phosphatidylserine syntase (n-C16:1) | L-Serine + CDP-1,2-dihexadec-9-enoylglycerol => CMP + 2 H+ + phosphatidylserine dihexadec-9-enoyl | cytosol | 2.7.8.8 | ADFNDI_13815 | -
rxn09201_c0: Phosphatidylserine decarboxylase (n-C16:1) | 2 H+ + phosphatidylserine dihexadec-9-enoyl => CO2 + phosphatidylethanolamine dihexadec-9enoyl | cytosol | 4.1.1.65 | ADFNDI_13810 | -
rxn10230_c0: anteisopentadecanoyl-CDPdiacylglycerol-serine O-phosphatidyltransferase | L-Serine + CDP-1,2-dianteisopentadecanoylglycerol => CMP + 2 H+ + Dianteisopentadecanoylphosphatidylserine | cytosol | 2.7.8.8 | ADFNDI_13815 | -
rxn10236_c0: anteisopentadecanoyl-phosphatidylserine decarboxylase | 2 H+ + Dianteisopentadecanoylphosphatidylserine => CO2 + Dianteisopentadecanoylphosphatidylethanolamine | cytosol | 4.1.1.65 | ADFNDI_13810 | -
rxn10227_c0: anteisoheptadecanoyl-CDPdiacylglycerol-serine O-phosphatidyltransferase | L-Serine + CDP-1,2-dianteisoheptadecanoylglycerol => CMP + 2 H+ + Dianteisoheptadecanoylphosphatidylserine | cytosol | 2.7.8.8 | ADFNDI_13815 | -
rxn10233_c0: anteisoheptadecanoyl-phosphatidylserine decarboxylase | 2 H+ + Dianteisoheptadecanoylphosphatidylserine => CO2 + Dianteisoheptadecanoylphosphatidylethanolamine | cytosol | 4.1.1.65 | ADFNDI_13810 | -
rxn09210_c0: Phosphatidylserine syntase (n-C18:0) | L-Serine + CDP-1,2-dioctadecanoylglycerol => CMP + 2 H+ + phosphatidylserine dioctadecanoyl | cytosol | 2.7.8.8 | ADFNDI_13815 | -
rxn09202_c0: Phosphatidylserine decarboxylase (n-C18:0) | 2 H+ + phosphatidylserine dioctadecanoyl => CO2 + phosphatidylethanolamine dioctadecanoyl | cytosol | 4.1.1.65 | ADFNDI_13810 | -
rxn09205_c0: Phosphatidylserine syntase (n-C12:0) | L-Serine + CDP-1,2-didodecanoylglycerol => CMP + 2 H+ + phosphatidylserine didodecanoyl | cytosol | 2.7.8.8 | ADFNDI_13815 | -
rxn09197_c0: Phosphatidylserine decarboxylase (n-C12:0) | 2 H+ + phosphatidylserine didodecanoyl => CO2 + phosphatidylethanolamine didodecanoyl | cytosol | 4.1.1.65 | ADFNDI_13810 | -
rxn10229_c0: isopentadecanoyl-CDPdiacylglycerol-serine O-phosphatidyltransferase | L-Serine + CDP-1,2-diisopentadecanoylglycerol => CMP + 2 H+ + Diisopentadecanoylphosphatidylserine | cytosol | 2.7.8.8 | ADFNDI_13815 | -
rxn10235_c0: isopentadecanoyl-phosphatidylserine decarboxylase | 2 H+ + Diisopentadecanoylphosphatidylserine => CO2 + Diisopentadecanoylphosphatidylethanolamine | cytosol | 4.1.1.65 | ADFNDI_13810 | -
rxn10226_c0: isoheptadecanoyl-CDPdiacylglycerol-serine O-phosphatidyltransferase | L-Serine + CDP-1,2-diisoheptadecanoylglycerol => CMP + 2 H+ + Diisoheptadecanoylphosphatidylserine | cytosol | 2.7.8.8 | ADFNDI_13815 | -
rxn10232_c0: isoheptadecanoyl-phosphatidylserine decarboxylase | 2 H+ + Diisoheptadecanoylphosphatidylserine => CO2 + Diisoheptadecanoylphosphatidylethanolamine | cytosol | 4.1.1.65 | ADFNDI_13810 | -
rxn09211_c0: Phosphatidylserine syntase (n-C18:1) | L-Serine + CDP-1,2-dioctadec-11-enoylglycerol => CMP + 2 H+ + phosphatidylserine dioctadec-11-enoyl | cytosol | 2.7.8.8 | ADFNDI_13815 | -
rxn09203_c0: Phosphatidylserine decarboxylase (n-C18:1) | 2 H+ + phosphatidylserine dioctadec-11-enoyl => CO2 + phosphatidylethanolamine dioctadec-11-enoyl | cytosol | 4.1.1.65 | ADFNDI_13810 | -
rxn09207_c0: Phosphatidylserine syntase (n-C14:1) | L-Serine + CDP-1,2-ditetradec-7-enoylglycerol => CMP + 2 H+ + phosphatidylserine ditetradec-7-enoyl | cytosol | 2.7.8.8 | ADFNDI_13815 | -
rxn09199_c0: Phosphatidylserine decarboxylase (n-C14:1) | 2 H+ + phosphatidylserine ditetradec-7-enoyl => CO2 + phosphatidylethanolamine ditetradec-7-enoyl | cytosol | 4.1.1.65 | ADFNDI_13810 | -
rxn09208_c0: Phosphatidylserine syntase (n-C16:0) | L-Serine + CDP-1,2-dihexadecanoylglycerol => CMP + 2 H+ + phosphatidylserine dihexadecanoyl | cytosol | 2.7.8.8 | ADFNDI_13815 | -
rxn09200_c0: Phosphatidylserine decarboxylase (n-C16:0) | 2 H+ + phosphatidylserine dihexadecanoyl => CO2 + phosphatidylethanolamine dihexadecanoyl | cytosol | 4.1.1.65 | ADFNDI_13810 | -
rxn09240_c0: Sulfate adenyltransferase | H2O + ATP + GTP + Sulfate => Phosphate + PPi + GDP + H+ + APS | cytosol | - | ADFNDI_10390 and ADFNDI_10395 | -
sul00002_c0: sul00002_c | 6 H+ [cytosol] + Reducedferredoxin [cytosol] + 2 APS [cytosol] + 2 Cytochrome c2+ [cytosol] <=> 2 Sulfite [cytosol] + Oxidizedferredoxin [cytosol] + 2 H+ [extracellular] + 2 AMP [cytosol] + 2 Cytochrome c3+ [cytosol] | several | - | ADFNDI_10400 and ADFNDI_10405 | -
rxn10336_c0: stearoyl-cardiolipin synthase | 2 Phosphatidylglycerol dioctadecanoyl <=> Glycerol + Stearoylcardiolipin (B. subtilis) | cytosol | - | ADFNDI_01040 or ADFNDI_00525 | -
rxn10337_c0: isoheptadecanoyl-cardiolipin synthase | 2 Diisoheptadecanoylphosphatidylglycerol <=> Glycerol + Isoheptadecanoylcardiolipin (B. subtilis) | cytosol | - | ADFNDI_01040 | -
rxn10338_c0: anteisoheptadecanoyl-cardiolipin synthase | 2 Dianteisoheptadecanoylphosphatidylglycerol <=> Glycerol + Anteisoheptadecanoylcardiolipin (B. subtilis) | cytosol | - | ADFNDI_01040 | -
rxn10335_c0: myristoyl-cardiolipin synthase | 2 Phosphatidylglycerol ditetradecanoyl <=> Glycerol + Myristoylcardiolipin (B. subtilis) | cytosol | - | ADFNDI_01040 | -
rxn10342_c0: isohexadecanoyl-cardiolipin synthase | 2 Diisohexadecanoylphosphatidylglycerol <=> Glycerol + Isohexadecanoylcardiolipin (B. subtilis) | cytosol | - | ADFNDI_01040 | -
rxn10340_c0: isopentadecanoyl-cardiolipin synthase | 2 Diisopentadecanoylphosphatidylglycerol <=> Glycerol + Isopentadecanoylcardiolipin (B. subtilis) | cytosol | - | ADFNDI_01040 | -
rxn10334_c0: palmitoyl-cardiolipin synthase | 2 Phosphatidylglycerol dihexadecanoyl <=> Glycerol + Palmitoylcardiolipin (B. subtilis) | cytosol | - | ADFNDI_01040 | -
rxn10339_c0: isotetradecanoyl-cardiolipin synthase | 2 Diisotetradecanoylphosphatidylglycerol <=> Glycerol + Isotetradecanoylcardiolipin (B. subtilis) | cytosol | - | ADFNDI_01040 | -
rxn10341_c0: anteisopentadecanoyl-cardiolipin synthase | 2 Dianteisopentadecanoylphosphatidylglycerol <=> Glycerol + Anteisopentadecanoylcardiolipin (B. subtilis) | cytosol | - | ADFNDI_01040 | -
rxn08084_c0: 1-tetradecanoyl-sn-glycerol 3-phosphate O-acyltransferase (n-C14:0) | H+ + Myristoyl-ACP + 1-tetradecanoyl-sn-glycerol 3-phosphate => ACP + 1,2-ditetradecanoyl-sn-glycerol 3-phosphate | cytosol | 2.3.1.51 | ADFNDI_00180 or ADFNDI_16225 | -
rxn08307_c0: CDP-diacylglycerol synthetase (n-C14:0) | CTP + 1,2-ditetradecanoyl-sn-glycerol 3-phosphate => PPi + H+ + CDP-1,2-ditetradecanoylglycerol | cytosol | 2.7.7.41 | ADFNDI_07195 | -
rxn00816_c0: Lactose galactohydrolase | H2O + LACT <=> D-Glucose + Galactose | cytosol | 3.2.1.108, 3.2.1.23 | ADFNDI_00190 or ADFNDI_01140 or ADFNDI_01145 or ADFNDI_14615 | -
rxn08933_c0: Maltodextrin glucosidase (maltotetraose) | H2O + Maltotetraose <=> D-Glucose + Amylotriose | cytosol | - | ADFNDI_01880 or ADFNDI_13085 | -
rxn08936_c0: Maltodextrin glucosidase (maltoheptaose) | H2O + Maltoheptaose <=> D-Glucose + Maltohexaose | cytosol | - | ADFNDI_01880 or ADFNDI_13085 | -
rxn09978_c0: beta-glucosidase (methyl-alpha-D-glucoside) | H2O + alpha-Methyl-D-glucoside <=> D-Glucose + Methanol | cytosol | 3.2.1.21 | ADFNDI_00195 or ADFNDI_03700 or ADFNDI_14620 or ADFNDI_15735 or ADFNDI_15740 or ADFNDI_16925 | -
rxn09979_c0: beta-glucosidase | H2O + beta-Methylglucoside <=> D-Glucose + Methanol | cytosol | 3.2.1.21 | ADFNDI_00195 or ADFNDI_03700 or ADFNDI_14620 or ADFNDI_15735 or ADFNDI_15740 or ADFNDI_16925 | -
rxn08129_c0: Amylomaltase (maltohexaose) | Maltose + Maltohexaose <=> D-Glucose + Maltoheptaose | cytosol | 2.4.1.25 | ADFNDI_03855 or ADFNDI_11775 | -
rxn08942_c0: Maltodextrin phosphorylase (maltohexaose) | Phosphate + Maltohexaose <=> Glucose-1-phosphate + Maltopentaose | cytosol | - | ADFNDI_11900 or ADFNDI_16245 | -
rxn08941_c0: Maltodextrin phosphorylase (maltopentaose) | Phosphate + Maltopentaose <=> Glucose-1-phosphate + Maltotetraose | cytosol | - | ADFNDI_11900 or ADFNDI_16245 | -
rxn05740_c0: 1,4-alpha-glucan-branching enzyme | Phosphate + Glycogen <=> Glucose-1-phosphate + glycogen(n-1) | cytosol | - | ADFNDI_11900 or ADFNDI_16245 | -
rxn08615_c0: glycogen synthase (ADPGlc) | ADPglucose + glycogen(n-1) <=> ADP + Glycogen | cytosol | 2.4.1.21 | ADFNDI_04755 | -
rxn08296_c0: diacylglycerol kinase (n-C14:1) | ATP + 1,2-Diacyl-sn-glycerol ditetradec-7-enoyl => ADP + 1,2-ditetradec-7-enoyl-sn-glycerol 3-phosphate | cytosol | 2.7.1.107 | ADFNDI_11760 or ADFNDI_12210 | -
rxn08308_c0: CDP-diacylglycerol synthetase (n-C14:1) | CTP + 1,2-ditetradec-7-enoyl-sn-glycerol 3-phosphate => PPi + H+ + CDP-1,2-ditetradec-7-enoylglycerol | cytosol | 2.7.7.41 | ADFNDI_07195 | -
rxn10254_c0: anteisoheptadecanoyl-Diacylglycerol kinase | ATP + 1,2-Dianteisoheptadecanoyl-sn-glycerol <=> ADP + 1,2-dianteisoheptadecanoyl-sn-glycerol 3-phosphate | cytosol | 2.7.1.107 | ADFNDI_11760 or ADFNDI_12210 | -
rxn10221_c0: anteisoheptadecanoyl-phosphatidate cytidylyltransferase | CTP + 1,2-dianteisoheptadecanoyl-sn-glycerol 3-phosphate => PPi + H+ + CDP-1,2-dianteisoheptadecanoylglycerol | cytosol | 2.7.7.41 | ADFNDI_07195 | -
rxn05733_c0: O3-acetyl-L-serine:thiosulfate 2-amino-2-carboxyethyltransferase (reducing, L-cysteine-forming) | H2S2O3 + O-Acetyl-L-serine + trdrd => Acetate + H+ + Sulfite + L-Cysteine + trdox | cytosol | 2.5.1.47, 2.5.1.49 | ADFNDI_10495 | -
rxn08971_c0: NADH dehydrogenase (menaquinone-8 & 0 protons) | NADH + H+ + Menaquinone 8 => NAD + Menaquinol 8 | cytosol | 1.6.5.3 | ADFNDI_00685 | -
rxn10197_c0: TECA4S | H2O + 30 UDP-glucose + 30 UDP-N-acetyl-D-galactosamine <=> 30 UDP + 30 H+ + 30 UMP + tcam | cytosol | - | ADFNDI_15490 | -
rxn09996_c0: teichuronic acid (n=45), unlinked, GalNAc-GlcA repeated | 45 UDPglucuronate + 45 UDP-N-acetyl-D-galactosamine <=> 45 UDP + 45 UMP + teichuronic acid (GlcA + GalNac, 45 repeating unit) | cytosol | - | ADFNDI_12425 or ADFNDI_13390 | -
rxn08976_c0: quinone reductase | NADH + H+ + 2-Demethylmenaquinone 8 => NAD + 2-Demethylmenaquinol 8 | cytosol | 1.6.5.2, 1.6.5.3 | ADFNDI_00685 | -